16bestgem Ectocarpus sp6 SP: L-leucine degradation I
Organism: Ectocarpus
6 reactions and 26 genes.

1. L-Leucine:2-oxoglutarate aminotransferase
   L-leucine + 2-oxoglutarate <-> L-glutamate + 4-methyl-2-oxopentanoate  (cytosol)
   Genes: (Ecto_sp6_S_contig20_6207_1) or (Ecto_sp6_S_contig2_6024_1) or (Ecto_sp6_S_contig20_6203_1) or (Ecto_sp6_S_contig20_6206_1) or (Ecto_sp6_S_contig20_6206_1 and Ecto_sp6_S_contig20_6203_1)

2. 4-methyl-2-oxopentanoate dehydrogenase (acylating)
   4-methyl-2-oxopentanoate + NAD+ + CoA -> 3-methylbutanoyl-CoA + CO2 + NADH  (cytosol)
   Genes: (Ecto_sp6_S_contig48_12848_1) or (Ecto_sp6_S_contig48_12849_1) or (Ecto_sp6_S_contig178_5120_1)

3. 3-methylbutanoyl-CoA:(acceptor) oxidoreductase
   3-methylbutanoyl-CoA + an oxidized electron-transfer flavoprotein + H+ -> 3-methylcrotonyl-CoA + a reduced electron-transfer flavoprotein  (cytosol)
   Genes: Ecto_sp6_S_contig45_12446_1

4. 3-Methylcrotonoyl-CoA:carbon-dioxide ligase (ADP-forming)
   3-methylcrotonyl-CoA + hydrogencarbonate + ATP -> 3-methylglutaconyl-CoA + ADP + phosphate + H+  (cytosol)
   Genes: (Ecto_sp6_S_contig32_9653_1) or (Ecto_sp6_S_contig25_7610_1) or (Ecto_sp6_S_contig78_16838_1) or (Ecto_sp6_S_contig28_8396_1) or (Ecto_sp6_S_contig41_11986_1) or (Ecto_sp6_S_contig138_3360_1) or (Ecto_sp6_S_contig41_11987_1 and Ecto_sp6_S_contig41_11986_1) or (Ecto_sp6_S_contig25_7611_1 and Ecto_sp6_S_contig25_7610_1) or (Ecto_sp6_S_contig41_11987_1) or (Ecto_sp6_S_contig106_1054_1) or (Ecto_sp6_S_contig78_16838_1 and Ecto_sp6_S_contig138_3360_1) or (Ecto_sp6_S_contig34_10238_1 and Ecto_sp6_S_contig162_4668_1 and Ecto_sp6_S_contig24_7372_1) or (Ecto_sp6_S_contig15_3993_1) or (Ecto_sp6_S_contig54_13994_1)

5. (S)-3-Hydroxy-3-methylglutaryl-CoA hydro-lyase
   (S)-3-hydroxy-3-methylglutaryl-CoA <-> H2O + 3-methylglutaconyl-CoA  (cytosol)
   Genes: (Ecto_sp6_S_contig28_8379_1) or (Ecto_sp6_S_contig1_32_1) or (Ecto_sp6_S_contig8_17084_1)

6. (S)-3-Hydroxy-3-methylglutaryl-CoA acetoacetate-lyase
   (S)-3-hydroxy-3-methylglutaryl-CoA -> acetoacetate + acetyl-CoA  (cytosol)
   Genes: (Ecto_sp6_S_contig108_1154_1) or (Ecto_sp6_S_contig54_13994_1)